Model Exported from COBRA Toolbox (hongzhonglu/yeast_GEM_multi_omics_analysis), a genome-scale metabolic model of Saccharomyces cerevisiae S288C: subsystems with one or two reactions

Vitamin b6 metabolism
1. 4-hydroxy-L-threonine synthase
   4-(phosphonooxy)-L-threonine + H2O -> 4-hydroxy-L-threonine + phosphate  (cytoplasm)
   Genes: THR4
2. pyridoxamine phosphatase
   H2O + pyridoxamine 5'-phosphate -> phosphate + pyridoxamine  (cytoplasm)

Biotin metabolism
1. 8-amino-7-oxononanoate synthase
   H+ + L-alanine + pimeloyl-CoA -> 8-amino-7-oxononanoate + CO2 + CoA  (cytoplasm)
   Note: model.S(601,77) curated (PR #222)
2. biotin-[acetyl-CoA-carboxylase] ligase
   ATP + biotin + H+ -> biotinyl-5'-AMP + diphosphate  (cytoplasm)
   Genes: BPL1

C5-branched dibasic acid metabolism
1. spontaneous cis-aconitate(3-) to trans-aconitate
   cis-aconitate <-> trans-aconitate  (cytoplasm)
2. spontaneous cis-aconitate(3-) to trans-aconitate
   cis-aconitate <-> trans-aconitate  (cytoplasm)

Propanoate metabolism
1. methylglyoxal synthase
   dihydroxyacetone phosphate -> methylglyoxal + phosphate  (cytoplasm)

Superoxide metabolism
1. superoxide:superoxide oxidoreductase
   2 H+ + 2 superoxide -> hydrogen peroxide + oxygen  (cytoplasm)
   Genes: SOD2
   Note: added after new annotation (PR #142) | rxnDirection curated (PR #227)
2. superoxide:superoxide oxidoreductase
   2 H+ + 2 superoxide -> hydrogen peroxide + oxygen  (cytoplasm)
   Genes: SOD1
   Note: added after new annotation (PR #142) | rxnDirection curated (PR #227)

Transport [m, v]
1. Zinc transporter YKE4
   Zn(2+) (s_4026) <-> Zn(2+) (s_4027)  (cytoplasm)
   Genes: ZRC1 or COT1
   Note: added after new annotation (PR #142)

Other
1. Acylamide aminohydrolase
   H2O + Benzamide <-> ammonium + Benzoate  (cytoplasm)
   Genes: AMD2
   Note: added after new annotation (PR #142)

Taurine and hypotaurine metabolism
1. alkaline phosphatase
   H2O + cysteamine S-phosphate -> phosphate + cysteamine  (cytoplasm)
2. Cysteamine:oxygen oxidoreductase
   oxygen + cysteamine -> H+ + hypotaurine  (cytoplasm)